# Aminoacyl-tRNA biosynthesis - Trichoderma reesei QM6a
KEGG pathway tre00970
Organism: Trichoderma reesei QM6a (Eukaryotes > Fungi > Ascomycetes > Sordariomycetes)
The steps and any description are KEGG's general ones. This genome's genes are matched to them by orthology.
Class: Genetic Information Processing > Translation

## Reactions
L-Tyrosine => L-Tyrosyl-tRNA(Tyr). ATP + L-Tyrosine + tRNA(Tyr) <=> AMP + Diphosphate + L-Tyrosyl-tRNA(Tyr) (R02918, EC 6.1.1.1). Catalysed by tyrosyl-tRNA synthetase: TRIREDRAFT_71759, TRIREDRAFT_82334.
L-Alanine => L-Alanyl-tRNA. ATP + L-Alanine + tRNA(Ala) <=> AMP + Diphosphate + L-Alanyl-tRNA (R03038, EC 6.1.1.7). Catalysed by alanyl-tRNA synthetase: TRIREDRAFT_4537.
L-Arginine => L-Arginyl-tRNA(Arg). ATP + L-Arginine + tRNA(Arg) <=> AMP + Diphosphate + L-Arginyl-tRNA(Arg) (R03646, EC 6.1.1.19). Catalysed by arginyl-tRNA synthetase: TRIREDRAFT_75689.
L-Asparagine => L-Asparaginyl-tRNA(Asn). ATP + L-Asparagine + tRNA(Asn) <=> AMP + Diphosphate + L-Asparaginyl-tRNA(Asn) (R03648, EC 6.1.1.22). Catalysed by asparaginyl-tRNA synthetase: TRIREDRAFT_120088, TRIREDRAFT_61239.
L-Asparaginyl-tRNA(Asn) => L-Aspartyl-tRNA(Asn). L-Asparaginyl-tRNA(Asn) + L-Glutamate + Orthophosphate + ADP <=> L-Aspartyl-tRNA(Asn) + L-Glutamine + ATP + H2O (R04212, EC 6.3.5.6). Catalysed by aspartyl-tRNA(Asn)/glutamyl-tRNA(Gln) amidotransferase subunit A: TRIREDRAFT_122960; aspartyl-tRNA(Asn)/glutamyl-tRNA(Gln) amidotransferase subunit B: TRIREDRAFT_60814.
L-Cysteine => L-Cysteinyl-tRNA(Cys). ATP + L-Cysteine + tRNA(Cys) <=> AMP + Diphosphate + L-Cysteinyl-tRNA(Cys) (R03650, EC 6.1.1.16). Catalysed by cysteinyl-tRNA synthetase: TRIREDRAFT_60250.
L-Glutamine => Glutaminyl-tRNA. ATP + L-Glutamine + tRNA(Gln) <=> AMP + Diphosphate + Glutaminyl-tRNA (R03652, EC 6.1.1.18). Catalysed by glutaminyl-tRNA synthetase: TRIREDRAFT_22804.
Glutaminyl-tRNA => L-Glutamyl-tRNA(Gln). Glutaminyl-tRNA + L-Glutamate + Orthophosphate + ADP <=> L-Glutamyl-tRNA(Gln) + L-Glutamine + ATP + H2O (R03905, EC 6.3.5.7). Catalysed by aspartyl-tRNA(Asn)/glutamyl-tRNA(Gln) amidotransferase subunit A: TRIREDRAFT_122960; aspartyl-tRNA(Asn)/glutamyl-tRNA(Gln) amidotransferase subunit B: TRIREDRAFT_60814.
Glycine => Glycyl-tRNA(Gly). ATP + Glycine + tRNA(Gly) <=> AMP + Diphosphate + Glycyl-tRNA(Gly) (R03654, EC 6.1.1.14). Catalysed by glycyl-tRNA synthetase: TRIREDRAFT_102700.
L-Histidine => L-Histidyl-tRNA(His). ATP + L-Histidine + tRNA(His) <=> AMP + Diphosphate + L-Histidyl-tRNA(His) (R03655, EC 6.1.1.21). Catalysed by histidyl-tRNA synthetase: TRIREDRAFT_121051.
L-Isoleucine => L-Isoleucyl-tRNA(Ile). ATP + L-Isoleucine + tRNA(Ile) <=> AMP + Diphosphate + L-Isoleucyl-tRNA(Ile) (R03656, EC 6.1.1.5). Catalysed by isoleucyl-tRNA synthetase: TRIREDRAFT_5227, TRIREDRAFT_63935.
L-Leucine => L-Leucyl-tRNA. ATP + L-Leucine + tRNA(Leu) <=> AMP + Diphosphate + L-Leucyl-tRNA (R03657, EC 6.1.1.4). Catalysed by leucyl-tRNA synthetase: TRIREDRAFT_48146, TRIREDRAFT_81822.
L-Lysine => L-Lysyl-tRNA. ATP + L-Lysine + tRNA(Lys) <=> AMP + Diphosphate + L-Lysyl-tRNA (R03658, EC 6.1.1.6). Catalysed by lysyl-tRNA synthetase, class II: TRIREDRAFT_71783, TRIREDRAFT_72615.
L-Methionine => L-Methionyl-tRNA. ATP + L-Methionine + tRNA(Met) <=> AMP + Diphosphate + L-Methionyl-tRNA (R03659, EC 6.1.1.10). Catalysed by methionyl-tRNA synthetase: TRIREDRAFT_124319, TRIREDRAFT_82385.
L-Methionyl-tRNA + 10-Formyltetrahydrofolate <=> Tetrahydrofolate + N-Formylmethionyl-tRNA (R03940, EC 2.1.2.9). Catalysed by methionyl-tRNA formyltransferase: TRIREDRAFT_4421.
L-Phenylalanine => L-Phenylalanyl-tRNA(Phe). ATP + L-Phenylalanine + tRNA(Phe) <=> AMP + Diphosphate + L-Phenylalanyl-tRNA(Phe) (R03660, EC 6.1.1.20). Catalysed by phenylalanyl-tRNA synthetase alpha chain: TRIREDRAFT_121143, TRIREDRAFT_122275; phenylalanyl-tRNA synthetase beta chain: TRIREDRAFT_74258.
L-Proline => L-Prolyl-tRNA(Pro). ATP + L-Proline + tRNA(Pro) <=> AMP + Diphosphate + L-Prolyl-tRNA(Pro) (R03661, EC 6.1.1.15). Catalysed by prolyl-tRNA synthetase: TRIREDRAFT_2790, TRIREDRAFT_75324.
L-Serine => L-Seryl-tRNA(Ser). ATP + L-Serine + tRNA(Ser) <=> AMP + Diphosphate + L-Seryl-tRNA(Ser) (R03662, EC 6.1.1.11). Catalysed by seryl-tRNA synthetase: TRIREDRAFT_123180, TRIREDRAFT_80761.
L-Threonine => L-Threonyl-tRNA(Thr). ATP + L-Threonine + tRNA(Thr) <=> AMP + Diphosphate + L-Threonyl-tRNA(Thr) (R03663, EC 6.1.1.3). Catalysed by threonyl-tRNA synthetase: TRIREDRAFT_49197, TRIREDRAFT_64327.
L-Tryptophan => L-Tryptophanyl-tRNA(Trp). ATP + L-Tryptophan + tRNA(Trp) <=> AMP + Diphosphate + L-Tryptophanyl-tRNA(Trp) (R03664, EC 6.1.1.2). Catalysed by tryptophanyl-tRNA synthetase: TRIREDRAFT_121000, TRIREDRAFT_82442.
L-Valine => L-Valyl-tRNA(Val). ATP + L-Valine + tRNA(Val) <=> AMP + Diphosphate + L-Valyl-tRNA(Val) (R03665, EC 6.1.1.9). Catalysed by valyl-tRNA synthetase: TRIREDRAFT_121031.
L-Aspartate => L-Aspartyl-tRNA(Asp). tRNA(Asp) + L-Aspartate + ATP <=> L-Aspartyl-tRNA(Asp) + Diphosphate + AMP (R05577, EC 6.1.1.12). Catalysed by aspartyl-tRNA synthetase: TRIREDRAFT_67859; aspartyl-tRNA synthetase: TRIREDRAFT_112564, TRIREDRAFT_123801; ergosteryl-3beta-O-L-aspartate synthase: TRIREDRAFT_48819.
L-Glutamate => L-Glutamyl-tRNA(Glu). tRNA(Glu) + L-Glutamate + ATP <=> L-Glutamyl-tRNA(Glu) + Diphosphate + AMP (R05578, EC 6.1.1.17). Catalysed by glutamyl-tRNA synthetase: TRIREDRAFT_121420, TRIREDRAFT_124332.
L-Serine => L-Seryl-tRNA(Sec). ATP + L-Serine + tRNA(Sec) <=> AMP + Diphosphate + L-Seryl-tRNA(Sec) (R08218, EC 6.1.1.11). Catalysed by seryl-tRNA synthetase: TRIREDRAFT_123180, TRIREDRAFT_80761.
